Cardiolipin Biosynthesis CL(22:6(4Z,7Z,10Z,13Z,16Z,19Z)/22:5(4Z,7Z,10Z,13Z,16Z)/16:1(9Z)/14:0) (SMP0341178)

Organism: Mus musculus
Category: Metabolite Pathway / Metabolic

Summary:
Cardiolipin (CL) is an important component of the inner mitochondrial membrane where it constitutes about 20% of the total lipid composition. It is essential for the optimal function of numerous enzymes that are involved in mitochondrial energy metabolism (Wikipedia). Cardiolipin biosynthesis occurs mainly in the mitochondria, but there also exists an alternative synthesis route for CDP-diacylglycerol that takes place in the endoplasmic reticulum. This second route may supplement this pathway. All membrane-localized enzymes are coloured dark green in the image. First, dihydroxyacetone phosphate (or glycerone phosphate) from glycolysis is used by the cytosolic enzyme glycerol-3-phosphate dehydrogenase [NAD(+)] to synthesize sn-glycerol 3-phosphate. Second, the mitochondrial outer membrane enzyme glycerol-3-phosphate acyltransferase esterifies an acyl-group to the sn-1 position of sn-glycerol 3-phosphate to form 1-acyl-sn-glycerol 3-phosphate (lysophosphatidic acid or LPA). Third, the enzyme 1-acyl-sn-glycerol-3-phosphate acyltransferase converts LPA into phosphatidic acid (PA or 1,2-diacyl-sn-glycerol 3-phosphate) by esterifying an acyl-group to the sn-2 position of the glycerol backbone. PA is then transferred to the inner mitochondrial membrane to continue cardiolipin synthesis. Fourth, magnesium-dependent phosphatidate cytidylyltransferase catalyzes the conversion of PA into CDP-diacylglycerol. Fifth, CDP-diacylglycerol--glycerol-3-phosphate 3-phosphatidyltransferase synthesizes phosphatidylglycerophosphate (PGP). Sixth, phosphatidylglycerophosphatase and protein-tyrosine phosphatase dephosphorylates PGP to form phosphatidylglycerol (PG). Last, cardiolipin synthase catalyzes the synthesis of cardiolipin by transferring a phosphatidyl group from a second CDP-diacylglycerol to PG. It requires a divalent metal cation cofactor.

References:
PMID 3027100, PMID 3755721, PMID 3015943, PMID 1721057, PMID 16682971, PMID 16141072